One subsystem of Lactobacillus kunkeei strain LAan (Tjmoutinho/Lactobacillus), a genome-scale metabolic model of Apilactobacillus kunkeei: 16 reactions and 19 genes.
The model file names no subsystems; reactions are grouped by the subsystem or pathway that their identifiers have in BiGG, VMH, KEGG or MetaCyc, so a group may be only a fragment of its pathway.

1. ITP:oxaloacetate carboxy-lyase (adding ITP; phosphoenolpyruvate-forming), EC 4.1.1.32
   Oxaloacetate + ITP ⇌ CO2 + Phosphoenolpyruvate + IDP  (cytosol)
   Genes: 148814_._10_._peg_._732

2. ATP:pyruvate 2-O-phosphotransferase, EC 2.7.1.40
   ATP + Pyruvate ⇌ ADP + Phosphoenolpyruvate + H+  (cytosol)
   Genes: 148814_._10_._peg_._799

3. 2-phospho-D-glycerate hydro-lyase (phosphoenolpyruvate-forming), EC 4.2.1.11
   2-Phospho-D-glycerate ⇌ H2O + Phosphoenolpyruvate  (cytosol)
   Genes: 148814_._10_._peg_._421

4. D-Glyceraldehyde-3-phosphate:NAD+ oxidoreductase(phosphorylating), EC 1.2.1.12, 1.2.1.59
   NAD + Phosphate + Glyceraldehyde3-phosphate ⇌ NADH + H+ + 1,3-Bisphospho-D-glycerate  (cytosol)
   Genes: 148814_._10_._peg_._418

5. ATP:3-phospho-D-glycerate 1-phosphotransferase, EC 2.7.2.3
   ATP + 3-Phosphoglycerate ⇌ ADP + 1,3-Bisphospho-D-glycerate  (cytosol)
   Genes: 148814_._10_._peg_._419

6. GTP:oxaloacetate carboxy-lyase (adding GTP;phosphoenolpyruvate-forming), EC 4.1.1.32
   Oxaloacetate + GTP → CO2 + GDP + Phosphoenolpyruvate  (cytosol)
   Genes: 148814_._10_._peg_._732

7. (S)-Lactate:NAD+ oxidoreductase, EC 1.1.1.27
   NAD + L-Lactate ⇌ NADH + Pyruvate + H+  (cytosol)
   Genes: (148814_._10_._peg_._333 or 148814_._10_._peg_._616) or (148814_._10_._peg_._333 or 148814_._10_._peg_._616)

8. pyruvate:thiamin diphosphate acetaldehydetransferase (decarboxylating), EC 1.2.4.1, 2.2.1.6, 4.1.1.1
   Pyruvate + TPP + H+ → CO2 + 2-Hydroxyethyl-ThPP  (cytosol)
   Genes: 148814_._10_._peg_._203 or 148814_._10_._peg_._1279 or 148814_._10_._peg_._203

9. rxn00544, EC 4.1.1.1
   TPP + Acetaldehyde ⇌ 2-Hydroxyethyl-ThPP  (cytosol)
   Genes: 148814_._10_._peg_._203 or 148814_._10_._peg_._203

10. D-glyceraldehyde-3-phosphate aldose-ketose-isomerase, EC 5.3.1.1
   Glyceraldehyde3-phosphate ⇌ Glycerone-phosphate  (cytosol)
   Genes: 148814_._10_._peg_._420

11. ATP:beta-D-glucose 6-phosphotransferase, EC 2.7.1.1, 2.7.1.2
   ATP + beta-D-Glucose ⇌ ADP + H+ + beta-D-Glucose 6-phosphate  (cytosol)
   Genes: 148814_._10_._peg_._753

12. beta-D-Glucose 6-phosphate ketol-isomerase, EC 5.3.1.9
   beta-D-Glucose 6-phosphate ⇌ D-fructose-6-phosphate  (cytosol)
   Genes: 148814_._10_._peg_._151

13. alpha-D-Glucose 6-phosphate ketol-isomerase, EC 5.1.3.15, 5.3.1.9
   D-glucose-6-phosphate ⇌ beta-D-Glucose 6-phosphate  (cytosol)
   Genes: 148814_._10_._peg_._151

14. 2-Phospho-D-glycerate 2,3-phosphomutase, EC 5.4.2.1, 5.4.2.11, 5.4.2.12
   2-Phospho-D-glycerate ⇌ 3-Phosphoglycerate  (cytosol)
   Genes: 148814_._10_._peg_._292 or 148814_._10_._peg_._358

15. Ethanol:NAD+ oxidoreductase, EC 1.1.1.1, 1.1.1.71
   NAD + Ethanol ⇌ NADH + H+ + Acetaldehyde  (cytosol)
   Genes: (148814_._10_._peg_._1066 or 148814_._10_._peg_._1356 or 148814_._10_._peg_._164) or (148814_._10_._peg_._1066 or 148814_._10_._peg_._1356 or 148814_._10_._peg_._164)

16. alpha-D-Glucose 1-phosphate 1,6-phosphomutase, EC 5.4.2.2, 5.4.2.5
   Glucose-1-phosphate ⇌ D-glucose-6-phosphate  (cytosol)
   Genes: 148814_._10_._peg_._1188 or 148814_._10_._peg_._76

Genes: 148814_._10_._peg_._732, 148814_._10_._peg_._203, 148814_._10_._peg_._799, 148814_._10_._peg_._418, 148814_._10_._peg_._151, 148814_._10_._peg_._333, 148814_._10_._peg_._616, 148814_._10_._peg_._420, 148814_._10_._peg_._753, 148814_._10_._peg_._419, 148814_._10_._peg_._292, 148814_._10_._peg_._358, 148814_._10_._peg_._1066, 148814_._10_._peg_._1356, 148814_._10_._peg_._164, 148814_._10_._peg_._1279, 148814_._10_._peg_._421, 148814_._10_._peg_._1188, 148814_._10_._peg_._76

Subsystem: Glycolysis / Gluconeogenesis